reductive TCA cycle I in Diaphorobacter nitroreducens
Subsystem of Diaphorobacter-nitroreducens (paromita98/RECONSTRUCTION-OF-GENOME-SCALE-METABOLIC-MODEL), a genome-scale metabolic model of Diaphorobacter nitroreducens. It holds 29 reactions and 14 genes.

- NAD + L-Malate <-> H+ + NADH + Oxaloacetate in the cytosol. (S)-malate:NAD+ oxidoreductase (EC 1.1.1.37), encoded by NZ_CP016278_1_504372_505355.
- L-Malate <-> H2O + Fumarate in the cytosol. (S)-malate hydro-lyase (fumarate-forming) (EC 4.2.1.2), encoded by NZ_CP016278_1_1583254_1581875 or NZ_CP016278_1_2167897_2166521.
- Fumarate + Menaquinol 8 -> Succinate + Menaquinone 8 in the cytosol. fumarate reductase (EC 1.3.5.1), encoded by NZ_CP016278_1_500539_499844.
- ATP + CoA + Succinate <-> Phosphate + ADP + Succinyl-CoA in the cytosol. Succinate:CoA ligase (ADP-forming) (EC 6.2.1.5), encoded by (NZ_CP016278_1_3365944_3367101 or NZ_CP016278_1_3933684_3934316) and (NZ_CP016278_1_3367124_3368014 or NZ_CP016278_1_3932949_3934283).
- H+ + CO2 + Succinyl-CoA + 2 Reducedferredoxin <-> 2-Oxoglutarate + CoA + 2 Oxidizedferredoxin in the cytosol. 2-oxoglutarate synthase (EC 1.2.7.3, 1.2.7.9), no gene assigned.
- H+ + CO2 + Acetyl-CoA + 2 Reducedferredoxin <-> Pyruvate + CoA + 2 Oxidizedferredoxin in the cytosol. pyruvate ferredoxin oxidoreductase (EC 1.2.7.1, 1.2.7.2), no gene assigned.
- Pyruvate + ATP + H2CO3 -> Phosphate + H+ + ADP + Oxaloacetate in the cytosol. Pyruvate:carbon-dioxide ligase (ADP-forming) (EC 6.4.1.1), no gene assigned.
- 2 H+ + Pyruvate + CoA + FMN -> CO2 + Acetyl-CoA + FMNH2 in the cytosol. PDH2 (EC 1.2.7.1, 1.2.7.2), no gene assigned.
- CoA + 2-Oxobutyrate + 2 Oxidizedferredoxin -> H+ + CO2 + Propionyl-CoA + 2 Reducedferredoxin in the cytosol. 2-oxobutanoate:ferredoxin 2-oxidoreductase (CoA-propionylating) (EC 1.2.7.1, 1.2.7.2), no gene assigned.
- Succinate + Ubiquinone-8 -> Fumarate + Ubiquinol-8 in the cytosol. fumarate reductase complex (i.e. FRD, involved in anaerobic respiration, repressed in aerobic respiration) (EC 1.3.5.1), encoded by NZ_CP016278_1_500539_499844 or NZ_CP016278_1_502375_500573.
- Fumarate + 2-Demethylmenaquinol 8 -> Succinate + 2-Demethylmenaquinone 8 in the cytosol. fumarate reductase (EC 1.3.5.1), encoded by NZ_CP016278_1_500539_499844.
- Succinate + Ubiquinone-6 -> Fumarate + Ubiquinol-6 in the cytosol. Succinic dehydrogenase (EC 1.3.5.1), encoded by NZ_CP016278_1_500539_499844 or NZ_CP016278_1_502375_500573.
- Fumarate [cytosol] + mql7 [extracellular space] <-> Succinate [cytosol] + Menaquinone 7 [extracellular space]. succinate dehydrogenase (menaquinol 7:0 proton) (EC 1.3.5.1), encoded by NZ_CP016278_1_500539_499844.
- Fumarate [cytosol] + methymenaquinol 7 [extracellular space] -> Succinate [cytosol] + methylmenaquinone 7 [extracellular space]. succinate dehydrogenase (methylmenaquinol 7: 0proton) (EC 1.3.5.1), encoded by NZ_CP016278_1_500539_499844.
- Citrate <-> Isocitrate in the cytosol. citrate hydroxymutase (EC 4.2.1.3, 4.2.1.4), encoded by NZ_CP016278_1_2074512_2071657 or NZ_CP016278_1_507949_510531 or NZ_CP016278_1_614195_611562.
- NADP + Isocitrate -> CO2 + 2-Oxoglutarate + NADPH in the cytosol. Isocitrate:NADP+ oxidoreductase (decarboxylating) (EC 1.1.1.42), encoded by NZ_CP016278_1_1378355_1377108 or NZ_CP016278_1_1381955_1379748.
- NADP + Isocitrate <-> H+ + NADPH + Oxalosuccinate in the cytosol. Isocitrate:NADP+ oxidoreductase (decarboxylating) (EC 1.1.1.42), encoded by NZ_CP016278_1_1378355_1377108 or NZ_CP016278_1_1381955_1379748.
- H+ + Oxalosuccinate -> CO2 + 2-Oxoglutarate in the cytosol. oxalosuccinate carboxy-lyase (2-oxoglutarate-forming) (EC 1.1.1.42), encoded by NZ_CP016278_1_1378355_1377108 or NZ_CP016278_1_1381955_1379748.
- NADP + D-threo-Isocitric acid <-> H+ + NADPH + Oxalosuccinate in the cytosol. Isocitrate:NADP+ oxidoreductase (EC 1.1.1.42), encoded by NZ_CP016278_1_1378355_1377108 or NZ_CP016278_1_1381955_1379748.
- NADP + D-erythro-Isocitric acid <-> H+ + NADPH + Oxalosuccinate in the cytosol. Isocitrate:NADP+ oxidoreductase (EC 1.1.1.42), encoded by NZ_CP016278_1_1378355_1377108 or NZ_CP016278_1_1381955_1379748.
- Isocitrate <-> H2O + cis-Aconitate in the cytosol. isocitrate hydro-lyase (cis-aconitate-forming) (EC 4.2.1.3, 4.2.1.4), encoded by NZ_CP016278_1_2074512_2071657 or NZ_CP016278_1_507949_510531 or NZ_CP016278_1_614195_611562.
- Citrate <-> H2O + cis-Aconitate in the cytosol. citrate hydro-lyase (cis-aconitate-forming) (EC 4.2.1.3, 4.2.1.4), encoded by NZ_CP016278_1_2074512_2071657 or NZ_CP016278_1_507949_510531 or NZ_CP016278_1_614195_611562.
- D-threo-Isocitric acid <-> H2O + cis-Aconitate in the cytosol. isocitrate hydro-lyase (cis-aconitate-forming) (EC 4.2.1.3, 4.2.1.4), encoded by NZ_CP016278_1_2074512_2071657 or NZ_CP016278_1_507949_510531 or NZ_CP016278_1_614195_611562.
- D-erythro-Isocitric acid <-> H2O + cis-Aconitate in the cytosol. isocitrate hydro-lyase (cis-aconitate-forming) (EC 4.2.1.3, 4.2.1.4), encoded by NZ_CP016278_1_2074512_2071657 or NZ_CP016278_1_507949_510531 or NZ_CP016278_1_614195_611562.
- H+ + ATP + CoA + Itaconate <-> Phosphate + ADP + Itaconyl-CoA in the cytosol. Itaconate:CoA ligase (ADP-forming) (EC 6.2.1.5), encoded by (NZ_CP016278_1_3365944_3367101 or NZ_CP016278_1_3933684_3934316) and (NZ_CP016278_1_3367124_3368014 or NZ_CP016278_1_3932949_3934283).
- Citrate <-> D-threo-Isocitric acid in the cytosol. citrate hydroxymutase (EC 4.2.1.3, 4.2.1.4), encoded by NZ_CP016278_1_2074512_2071657 or NZ_CP016278_1_507949_510531 or NZ_CP016278_1_614195_611562.
- NADP + D-threo-Isocitric acid -> CO2 + 2-Oxoglutarate + NADPH in the cytosol. Isocitrate:NADP+ oxidoreductase (decarboxylating) (EC 1.1.1.42), encoded by NZ_CP016278_1_1378355_1377108 or NZ_CP016278_1_1381955_1379748.
- Citrate <-> D-erythro-Isocitric acid in the cytosol. citrate hydroxymutase (EC 4.2.1.3, 4.2.1.4), encoded by NZ_CP016278_1_2074512_2071657 or NZ_CP016278_1_507949_510531 or NZ_CP016278_1_614195_611562.
- NADP + D-erythro-Isocitric acid -> CO2 + 2-Oxoglutarate + NADPH in the cytosol. Isocitrate:NADP+ oxidoreductase (decarboxylating) (EC 1.1.1.42), encoded by NZ_CP016278_1_1378355_1377108 or NZ_CP016278_1_1381955_1379748.

Genes: NZ_CP016278_1_1378355_1377108, NZ_CP016278_1_1381955_1379748, NZ_CP016278_1_504372_505355, NZ_CP016278_1_3365944_3367101, NZ_CP016278_1_3933684_3934316, NZ_CP016278_1_3367124_3368014, NZ_CP016278_1_3932949_3934283, NZ_CP016278_1_1583254_1581875, NZ_CP016278_1_2167897_2166521, NZ_CP016278_1_2074512_2071657, NZ_CP016278_1_507949_510531, NZ_CP016278_1_614195_611562, NZ_CP016278_1_500539_499844, NZ_CP016278_1_502375_500573